Model Exported from COBRA Toolbox (emilpaulitz/PCM): IMP synthesis
Organism: an organism or community that the file does not name
7 reactions and 7 genes.

1. AICAR transformylase (AICARTf_h), EC 2.1.2.3
   10-Formyltetrahydrofolate + 5-amino-1-(5-phospho-D-ribosyl)imidazole-4-carboxamide -> 5,6,7,8-Tetrahydrofolate + 5-Formamidoimidazole-4-carboxamide ribotide  (chloroplast)
   Genes: ATBla_1_2G34300
   KEGG R04560

2. PRAM_GAR lygase (PRAGL_h), EC 6.3.4.13
   Adenosine 5-triphosphate + Glycine + 5-phospho-beta-D-ribosylaminium -> Adenosine 5-diphosphate + Orthophosphate + H+, proton + 5-phosphoribosylglycineamide  (chloroplast)
   Genes: ATBla_1_1G18740
   KEGG R04144

3. MTHF_nfgar formyltransferase (MTHFT_h), EC 2.1.2.2
   10-Formyltetrahydrofolate + 5-phosphoribosylglycineamide -> H+, proton + 5,6,7,8-Tetrahydrofolate + 5-phosphoribosyl-formylglycinamide  (chloroplast)
   Genes: ATBla_1_1G37920
   KEGG R04325

4. FGAM_L-glutamate amido-ligase (FGAMAL_h), EC 6.3.5.3
   H2O, water + Adenosine 5-triphosphate + Glutamine + 5-phosphoribosyl-formylglycinamide -> Adenosine 5-diphosphate + Orthophosphate + Glutamate + H+, proton + 5-phosphoribosyl-N-formyl glycineamidine  (chloroplast)
   Genes: ATBla_1_1G66410
   KEGG R04463

5. 2-Formamido-5-phospo-ribosyl acetamide cyclo-ligase (FPAL_h), EC 6.3.3.1
   Adenosine 5-triphosphate + 5-phosphoribosyl-N-formyl glycineamidine -> Adenosine 5-diphosphate + Orthophosphate + H+, proton + 5-Aminoimidazole ribonucleotide  (chloroplast)
   Genes: ATBla_1_3G50590
   KEGG R04208

6. PIMCAR carboxy-lyase (PIMCARCL_h), EC 4.1.1.21
   5-Aminoimidazole ribonucleotide + CO2, carbon dioxide -> H+, proton + 5-amino-1-(5-phosphonato-D-ribosyl)imidazolium-4-carboxylate  (chloroplast)
   Genes: ATBla_1_2G36850
   KEGG R04209

7. SAICAR synthetase (SAICARS_h), EC 6.3.2.6
   Adenosine 5-triphosphate + Aspartate + 5-amino-1-(5-phosphonato-D-ribosyl)imidazolium-4-carboxylate -> Adenosine 5-diphosphate + Orthophosphate + 2 H+, proton + (2S)-2-[5-amino-1-(5-O-phosphonato-beta-D-ribosyl)imidazole-4-carboxamido]succinate  (chloroplast)
   Genes: ATBla_1_3G30360
   KEGG R04591

Genes: ATBla_1_2G34300, ATBla_1_1G66410, ATBla_1_3G50590, ATBla_1_1G37920, ATBla_1_2G36850, ATBla_1_1G18740, ATBla_1_3G30360